group1 in Yarrowia lipolytica CLIB122
Subsystem of Model Exported from COBRA Toolbox (Ampholyt/ppa-yli-comparison), a genome-scale metabolic model of Yarrowia lipolytica CLIB122. It holds 9 reactions.

1. newBiom
   0.10443 L-Glutamine [cytoplasm] + 0.29902 L-Glutamate [cytoplasm] + 17.05 H2O [cytoplasm] + 17.05 ATP [cytoplasm] + 0.45457 L-Alanine [cytoplasm] + 0.29476 L-Aspartate [cytoplasm] + 0.28772 Glycine [cytoplasm] + 0.04558 AMP [cytoplasm] + 0.10076 L-Asparagine [cytoplasm] + 0.15922 L-Arginine [cytoplasm] + 0.16318 L-Proline [cytoplasm] + 0.05023 L-Methionine [cytoplasm] + 0.00654 L-Cysteine [cytoplasm] + 0.18369 L-Serine [cytoplasm] + 0.18964 L-Threonine [cytoplasm] + 1e-05 Phosphatidate [cytoplasm] + 0.00063 Triacylglycerol [cytoplasm] + 6e-05 Phosphatidylcholine [cytoplasm] + 4e-05 Phosphatidylethanolamine [cytoplasm] + 0.04429 CMP [cytoplasm] + 2e-05 Phosphatidylserine [cytoplasm] + 5e-05 1-Phosphatidyl-D-myo-inositol [cytoplasm] + 0.06569 L-Histidine [cytoplasm] + 0.28356 L-Lysine [cytoplasm] + 0.04558 GMP [cytoplasm] + 0.00357 dAMP [cytoplasm] + 0.00238 dGMP [cytoplasm] + 0.13267 L-Phenylalanine [cytoplasm] + 0.10106 L-Tyrosine [cytoplasm] + 0.02814 L-Tryptophan [cytoplasm] + 0.00357 dTMP [cytoplasm] + 0.05953 UMP [cytoplasm] + 0.00238 dCMP [cytoplasm] + 0.01982 Sulfate [cytoplasm] + 0.51372 Starch [cytoplasm] + 0.02814 alpha,alpha-Trehalose [cytoplasm] + 1.12434 1,3-beta-D-Glucan [cytoplasm] + 0.00069 Ergosterol [cytoplasm] + 0.00149 Zymosterol [cytoplasm] + 0.29367 L-Leucine [cytoplasm] + 0.26216 L-Valine [cytoplasm] + 0.19092 L-Isoleucine [cytoplasm] + 0.80045 Mannan [cytoplasm] => 17.05 H+ [cytoplasm] + 17.05 ADP [cytoplasm] + 17.05 Orthophosphate [cytoplasm] + biomass [extracellular]

2. R2000
   0.2013 L-Glutamine [cytoplasm] + 0.2013 L-Glutamate [cytoplasm] + 86.7881 H2O [cytoplasm] + 86.8113 ATP [cytoplasm] + 0.2471 L-Alanine [cytoplasm] + 0.1647 L-Aspartate [cytoplasm] + 0.18 Glycine [cytoplasm] + 0.0482 AMP [cytoplasm] + 0.1647 L-Asparagine [cytoplasm] + 0.2591 Chitin [cytoplasm] + 0.1464 L-Arginine [cytoplasm] + 0.1434 L-Proline [cytoplasm] + 0.0946 L-Methionine [cytoplasm] + 0.0305 L-Cysteine [cytoplasm] + 0.1708 L-Serine [cytoplasm] + 0.1861 L-Threonine [cytoplasm] + 1.9e-05 Phosphatidate [cytoplasm] + 0.004226 Triacylglycerol [cytoplasm] + 0.000193 Phosphatidylcholine [cytoplasm] + 0.000144 Phosphatidylethanolamine [cytoplasm] + 0.0368 CMP [cytoplasm] + 5.3e-05 Phosphatidylserine [cytoplasm] + 0.000172 1-Phosphatidyl-D-myo-inositol [cytoplasm] + 0.0946 L-Histidine [cytoplasm] + 0.2135 L-Lysine [cytoplasm] + 0.0593 GMP [cytoplasm] + 0.0244 dAMP [cytoplasm] + 0.024 dGMP [cytoplasm] + 0.1464 L-Phenylalanine [cytoplasm] + 0.0946 L-Tyrosine [cytoplasm] + 0.0305 L-Tryptophan [cytoplasm] + 0.0244 dTMP [cytoplasm] + 0.0397 UMP [cytoplasm] + 0.024 dCMP [cytoplasm] + 0.02 Sulfate [cytoplasm] + 0.002 alpha,alpha-Trehalose [cytoplasm] + 0.2815 1,3-beta-D-Glucan [cytoplasm] + 0.0054 Ergosterol [cytoplasm] + 0.0253 Zymosterol [cytoplasm] + 0.2684 L-Leucine [cytoplasm] + 0.061 L-Valine [cytoplasm] + 0.1342 L-Isoleucine [cytoplasm] + 0.0704 Mannan [cytoplasm] => 86.7881 H+ [cytoplasm] + 86.7881 ADP [cytoplasm] + 86.7881 Orthophosphate [cytoplasm] + biomass [extracellular]

3. ATPm
   3 H+ [cytoplasm] + Orthophosphate [mitochondrion] + ADP [mitochondrion] => H2O [mitochondrion] + 2 H+ [mitochondrion] + ATP [mitochondrion]

4. erythroseS
   ADP + D-Erythrose 4-phosphate <=> ATP + erythrose  (cytoplasm)

5. erythritolS
   NADH + H+ + erythrose <=> NAD+ + erythritol  (cytoplasm)

6. erythritolT
   erythritol [cytoplasm] <=> erythritol [extracellular]

7. biomass_C
   0.243866 L-Glutamine [cytoplasm] + 0.243904 L-Glutamate [cytoplasm] + 23.09 H2O [cytoplasm] + 23.09 ATP [cytoplasm] + 0.567939 L-Alanine [cytoplasm] + 0.186531 L-Aspartate [cytoplasm] + 0.509943 Glycine [cytoplasm] + 0.055401 AMP [cytoplasm] + 0.186498 L-Asparagine [cytoplasm] + 0.868358 Chitin [cytoplasm] + 0.125563 L-Arginine [cytoplasm] + 0.206372 L-Proline [cytoplasm] + 0.044232 L-Methionine [cytoplasm] + 0.003632 L-Cysteine [cytoplasm] + 0.284699 L-Serine [cytoplasm] + 0.210543 L-Threonine [cytoplasm] + 5.8e-05 Phosphatidate [cytoplasm] + 0.000234 Triacylglycerol [cytoplasm] + 0.000346 Phosphatidylcholine [cytoplasm] + 0.000237 Phosphatidylethanolamine [cytoplasm] + 0.05721 CMP [cytoplasm] + 3.5e-05 Phosphatidylserine [cytoplasm] + 7.5e-05 1-Phosphatidyl-D-myo-inositol [cytoplasm] + 0.053881 L-Histidine [cytoplasm] + 0.275005 L-Lysine [cytoplasm] + 0.050871 GMP [cytoplasm] + 0.01007 dAMP [cytoplasm] + 0.009226 dGMP [cytoplasm] + 0.082571 L-Phenylalanine [cytoplasm] + 0.041282 L-Tyrosine [cytoplasm] + 0.002154 L-Tryptophan [cytoplasm] + 0.010353 dTMP [cytoplasm] + 0.059363 UMP [cytoplasm] + 0.010436 dCMP [cytoplasm] + 0.02 Sulfate [cytoplasm] + 0.00686 alpha,alpha-Trehalose [cytoplasm] + 0.943397 1,3-beta-D-Glucan [cytoplasm] + 0.035251 Ergosterol [cytoplasm] + 0.003029 Zymosterol [cytoplasm] + 0.19455 L-Leucine [cytoplasm] + 0.172773 L-Valine [cytoplasm] + 0.090566 L-Isoleucine [cytoplasm] + 0.235849 Mannan [cytoplasm] => 23.09 H+ [cytoplasm] + 23.09 ADP [cytoplasm] + 23.09 Orthophosphate [cytoplasm] + biomass [extracellular]

Boundary reactions, extracellular, leaves the system: biomass; erythritol.